Riboflavin metabolism in Homo sapiens
Subsystem of blankName (saracardoso/Metabolic_Models), a genome-scale metabolic model of Homo sapiens. It holds 6 reactions and 13 genes.

- FAD + H2O -> AMP + FMN + 2 H+ in the cytosol. MAR06509 (EC 3.6.1.9, 3.6.1.18), encoded by ENPP3 or ENPP1. PMID 11579996, 11946484, 1315502, 5636362, 8881717, 9211338. Rhea 13890, 13889; KEGG R00160; MetaNetX MNXR99209.
- FMN + H2O -> Pi + riboflavin in the cytosol. MAR06507 (EC 3.1.3.2), encoded by ACP3 or ACP5 or ACP4 or ACP1 or PXYLP1 or ACP6 or ACP7. PMID 12623014, 14630025. Rhea 35588, 35587; KEGG R00548; MetaNetX MNXR95393.
- ATP + riboflavin -> ADP + FMN + H+ in the cytosol. MAR06506 (EC 2.7.1.26), encoded by RFK. PMID 12623014, 14630025. Rhea 14358, 14357; KEGG R00549; MetaNetX MNXR103429.
- ATP + FMN + H+ -> FAD + PPi in the cytosol. MAR06508 (EC 2.7.7.2), encoded by FLAD1 or LENEP. PMID 16643857, 2157358, 6298797. Rhea 17238, 17237; KEGG R00161; MetaNetX MNXR95501.
- FAD + H+ + NADH -> FADH2 + NAD+ in the cytosol. MAR06510 (EC 1.5.1.38), no gene assigned. PMID 10620517. KEGG R09748; MetaNetX MNXR99215.
- FAD + H+ + NADPH -> FADH2 + NADP+ in the cytosol. MAR06511 (EC 1.5.1.30), encoded by BLVRB. PMID 10620517. KEGG R09520; MetaNetX MNXR99216.

Genes: RFK, ACP3, ACP5, ACP4, ACP1, PXYLP1, ACP6, ACP7, FLAD1, LENEP, ENPP3, ENPP1, BLVRB